Generated by homology with MetaCyc database (JunGeng/Microbiota-D3): nucleoside and nucleotide degradation (archaea)
Organism: Coprobacillus cateniformis
4 reactions and 4 genes.

1. guanosine phosphorylase, EC 2.4.2.15, 2.4.2.1
   guanosine + phosphate ⇌ guanine + alpha-D-ribose-1-phosphate  (system)
   Genes: HMPREF0273_RS0106425 or deoD

2. adenosine phosphorylase, EC 2.4.2.1
   adenosine + phosphate ⇌ adenine + alpha-D-ribose-1-phosphate  (system)
   Genes: deoD

3. uridine phosphorylase, EC 2.4.2.2, 2.4.2.3
   phosphate + uridine ⇌ alpha-D-ribose-1-phosphate + uracil  (system)
   Genes: HMPREF0273_RS0104955

4. cytidine kinase, EC 2.7.1.213
   ATP + cytidine → ADP + CMP + H+  (system)
   Genes: udk

Genes: HMPREF0273_RS0106425, deoD, udk, HMPREF0273_RS0104955